One subsystem of Gut microbiome atlas model msp_0396, a genome-scale metabolic model of Adlercreutzia equolifaciens (metagenomic species pangenome msp_0396): 12 reactions.
The model file names no subsystems; reactions are grouped by the subsystem or pathway that their identifiers have in BiGG, VMH, KEGG or MetaCyc, so a group may be only a fragment of its pathway.

reaction | equation | compartment | EC | gene rule | PMID
beta-D-Glucoside glucohydrolase | H2O + CELB → 2 beta-D-Glucose | cytosol | 3.2.1.21 | - | -
1,4-beta-D-Glucan glucohydrolase | H2O + CELB → 2 D-Glucose | cytosol | 3.2.1.74, 3.2.1.21 | - | -
Amylomaltase (maltotriose) | Maltose + Amylotriose ⇌ D-Glucose + Maltotetraose | cytosol | 2.4.1.25 | - | -
Amylomaltase (maltotetraose) | Maltose + Maltotetraose ⇌ D-Glucose + Maltopentaose | cytosol | 2.4.1.25 | - | -
Amylomaltase (maltopentaose) | Maltose + Maltopentaose ⇌ D-Glucose + Maltohexaose | cytosol | 2.4.1.25 | - | -
UDP-D-glucuronate carboxy-lyase | H+ + UDPglucuronate ⇌ CO2 + UDP-xylose | cytosol | 4.1.1.35 | - | -
UDPglucuronate 4-epimerase | UDPglucuronate ⇌ UDPgalacturonate | cytosol | 5.1.3.6 | - | -
beta-D-Glucose 1-phosphate 1,6-phosphomutase | beta-D-Glucose 1-phosphate ⇌ beta-D-Glucose 6-phosphate | cytosol | 5.4.2.6 | - | -
Sucrose 6-phosphate fructohydrolase | H2O + 6-Phosphosucrose → D-glucose-6-phosphate + D-Fructose | cytosol | 3.2.1.26 | - | -
1,4-alpha-D-Glucan:orthophosphate alpha-D-glucosyltransferase | Phosphate + H+ + Starch ⇌ Glucose-1-phosphate + Amylose | cytosol | 2.4.1.1 | - | -
ATP:alpha-D-glucose-1-phosphate adenyltransferase | ATP + Glucose-1-phosphate ⇌ PPi + ADPglucose | cytosol | 2.7.7.27 | - | -
D-Glucoside glucohydrolase | H2O + D-Glucoside → D-Glucose + ROH | cytosol | 3.2.1.21 | - | -

Subsystem: Starch and sucrose metabolism